One subsystem of Bekaert2010_rat_inferred_metabolic_network (BioModels MODEL1008120003), a genome-scale metabolic model of Rattus norvegicus: 232 reactions (part 1 of 4).

- Cholesterol_C27H46O [lysosome] ⇌ Cholesterol_C27H46O [mitochondria]. cholesterol intracellular transport, no gene assigned.
- L-Tryptophan_C11H12N2O2 [extraorganism] + 3,4-Dihydroxy-L-phenylalanine [extraorganism] + L-Tyrosine_C9H11NO3 [extraorganism] + L-Phenylalanine_C9H11NO2 [extraorganism] ⇌ 3,4-Dihydroxy-L-phenylalanine [cytosol] + L-Tyrosine_C9H11NO3 [cytosol] + L-Tryptophan_C11H12N2O2 [cytosol] + L-Phenylalanine_C9H11NO2 [cytosol]. ISO_351, no gene assigned.
- L-Leucine_C6H13NO2 [extraorganism] + L-Cysteine_C3H7NO2S [extraorganism] + L-Methionine_C5H11NO2S [extraorganism] + L-Valine_C5H11NO2 [extraorganism] + L-Isoleucine_C6H13NO2 [extraorganism] + L-Phenylalanine_C9H11NO2 [extraorganism] ⇌ L-Cysteine_C3H7NO2S [cytosol] + L-Valine_C5H11NO2 [cytosol] + L-Isoleucine_C6H13NO2 [cytosol] + L-Methionine_C5H11NO2S [cytosol] + L-Leucine_C6H13NO2 [cytosol] + L-Phenylalanine_C9H11NO2 [cytosol]. ISO_779, no gene assigned.
- L-Cystine_C6H12N2O4S2 [extraorganism] + L-Lysine_C6H15N2O2 [cytosol] + L-Cysteine_C3H7NO2S [cytosol] + L-Leucine_C6H13NO2 [extraorganism] + L-Methionine_C5H11NO2S [extraorganism] + Sodium_Na [extraorganism] + 16 H2O_H2O [extraorganism] + L-Arginine_C6H15N4O2 [extraorganism] + Glycine_C2H5NO2 [extraorganism] + L-Glutamate_C5H8NO4 [cytosol] + L-Leucine_C6H13NO2 [cytosol] + starch, structure 1 (1,6-{7[1,4-Glc], 4[1,4-Glc]})_C66H112O56 [extraorganism] + glycogen, structure 2 (glycogenin-1,6-{7[1,4-Glc], 4[1,4-Glc]})_C66H111O56X [extraorganism] → Glycine_C2H5NO2 [cytosol] + L-Leucine_C6H13NO2 [extraorganism] + L-Cysteine_C3H7NO2S [extraorganism] + L-Cystine_C6H12N2O4S2 [cytosol] + 16 D-Glucose_C6H12O6 [extraorganism] + Sodium_Na [cytosol] + L-Lysine_C6H15N2O2 [extraorganism] + L-Arginine_C6H15N4O2 [cytosol] + starch, structure 2 (1,6-{2[1,4-Glc], [1,4-Glc]})_C18H32O16 [extraorganism] + L-Methionine_C5H11NO2S [cytosol] + L-Leucine_C6H13NO2 [cytosol] + L-Glutamate_C5H8NO4 [extraorganism] + glycogen, structure 4 (glycogenin-1,6-{2[1,4-Glc], [1,4-Glc]})_C18H31O16X [extraorganism]. ISO_784 (EC 3.2.1.1), no gene assigned.
- 2 Ornithine_C5H13N2O2 [mitochondria] + L-Lysine_C6H15N2O2 [cytosol] + L-Citrulline_C6H13N3O3 [cytosol] + L-Arginine_C6H15N4O2 [cytosol] + L-Citrulline_C6H13N3O3 [mitochondria] + 2 H+_H [mitochondria] + 2 H+_H [cytosol] ⇌ L-Lysine_C6H15N2O2 [mitochondria] + L-Citrulline_C6H13N3O3 [cytosol] + L-Arginine_C6H15N4O2 [mitochondria] + 2 Ornithine_C5H13N2O2 [cytosol] + L-Citrulline_C6H13N3O3 [mitochondria] + 2 H+_H [cytosol] + 2 H+_H [mitochondria]. ISO_245, no gene assigned.
- Phosphatidylcholine (homo sapiens)_C8H18NO4PFULLRCO2FULLR2CO2 [cytosol] + H2O_H2O [cytosol] + ATP_C10H12N5O13P3 [cytosol] ⇌ ADP_C10H12N5O10P2 [cytosol] + Phosphate_HO4P [cytosol] + Phosphatidylcholine (homo sapiens)_C8H18NO4PFULLRCO2FULLR2CO2 [extraorganism] + H+_H [cytosol]. phosphatidylcholine transporter, no gene assigned.
- ADP_C10H12N5O10P2 [cytosol] + ATP_C10H12N5O13P3 [mitochondria] → ATP_C10H12N5O13P3 [cytosol] + ADP_C10H12N5O10P2 [mitochondria]. ADP/ATP transporter, mitochondrial, no gene assigned.
- 9 dUDP_C9H11N2O11P2 [mitochondria] + 8 dTDP_C10H13N2O11P2 [mitochondria] + 7 dUTP_C9H11N2O14P3 [cytosol] + 6 dADP_C10H12N5O9P2 [cytosol] + 6 dUDP_C9H11N2O11P2 [cytosol] + 7 dTTP_C10H13N2O14P3 [cytosol] + 9 ADP_C10H12N5O10P2 [mitochondria] + 7 dATP_C10H12N5O12P3 [cytosol] + 6 dTDP_C10H13N2O11P2 [cytosol] + 9 dGDP_C10H12N5O10P2 [mitochondria] + 7 dGTP_C10H12N5O13P3 [cytosol] + 10 ATP_C10H12N5O13P3 [mitochondria] + 9 dCDP_C9H12N3O10P2 [mitochondria] + 6 dCDP_C9H12N3O10P2 [cytosol] + 9 dADP_C10H12N5O9P2 [mitochondria] + 5 dGDP_C10H12N5O10P2 [cytosol] + 6 dCTP_C9H12N3O13P3 [cytosol] → 6 dUDP_C9H11N2O11P2 [mitochondria] + 6 dCTP_C9H12N3O13P3 [mitochondria] + 6 dTDP_C10H13N2O11P2 [mitochondria] + 7 dTTP_C10H13N2O14P3 [mitochondria] + 7 dATP_C10H12N5O12P3 [mitochondria] + 10 ATP_C10H12N5O13P3 [cytosol] + 9 dADP_C10H12N5O9P2 [cytosol] + 9 dUDP_C9H11N2O11P2 [cytosol] + 8 dTDP_C10H13N2O11P2 [cytosol] + 5 dGDP_C10H12N5O10P2 [mitochondria] + 9 ADP_C10H12N5O10P2 [cytosol] + 7 dGTP_C10H12N5O13P3 [mitochondria] + 7 dUTP_C9H11N2O14P3 [mitochondria] + 6 dCDP_C9H12N3O10P2 [mitochondria] + 9 dCDP_C9H12N3O10P2 [cytosol] + 6 dADP_C10H12N5O9P2 [mitochondria] + 9 dGDP_C10H12N5O10P2 [cytosol]. ISO_469, no gene assigned.
- dIDP_C10H11N4O10P2 [cytosol] + dIDP_C10H11N4O10P2 [nucleus] + GDP_C10H12N5O11P2 [nucleus] + IDP_C10H11N4O11P2 [nucleus] + GDP_C10H12N5O11P2 [cytosol] + 10 ATP_C10H12N5O13P3 [cytosol] + dADP_C10H12N5O9P2 [cytosol] + dUDP_C9H11N2O11P2 [cytosol] + dTDP_C10H13N2O11P2 [cytosol] + CDP_C9H12N3O11P2 [nucleus] + UDP_C9H11N2O12P2 [nucleus] + dADP_C10H12N5O9P2 [nucleus] + dCDP_C9H12N3O10P2 [nucleus] + dUDP_C9H11N2O11P2 [nucleus] + IDP_C10H11N4O11P2 [cytosol] + UDP_C9H11N2O12P2 [cytosol] + dTDP_C10H13N2O11P2 [nucleus] + 10 ATP_C10H12N5O13P3 [nucleus] + dCDP_C9H12N3O10P2 [cytosol] + dGDP_C10H12N5O10P2 [nucleus] + dGDP_C10H12N5O10P2 [cytosol] + CDP_C9H12N3O11P2 [cytosol] ⇌ dGTP_C10H12N5O13P3 [nucleus] + dUTP_C9H11N2O14P3 [cytosol] + ITP_C10H11N4O14P3 [nucleus] + CTP_C9H12N3O14P3 [nucleus] + dTTP_C10H13N2O14P3 [cytosol] + UTP_C9H11N2O15P3 [nucleus] + dATP_C10H12N5O12P3 [cytosol] + dTTP_C10H13N2O14P3 [nucleus] + dCTP_C9H12N3O13P3 [nucleus] + dATP_C10H12N5O12P3 [nucleus] + 10 ADP_C10H12N5O10P2 [cytosol] + GTP_C10H12N5O14P3 [cytosol] + dGTP_C10H12N5O13P3 [cytosol] + 10 ADP_C10H12N5O10P2 [nucleus] + dITP_C10H11N4O13P3 [cytosol] + dUTP_C9H11N2O14P3 [nucleus] + GTP_C10H12N5O14P3 [nucleus] + dCTP_C9H12N3O13P3 [cytosol] + dITP_C10H11N4O13P3 [nucleus] + CTP_C9H12N3O14P3 [cytosol] + UTP_C9H11N2O15P3 [cytosol] + ITP_C10H11N4O14P3 [cytosol]. ISO_33 (EC 2.7.4.6), no gene assigned.
- diacylglycerol (homo sapiens)_C3H6OFULLRCO2FULLR2CO2 [cytosol] + ATP_C10H12N5O13P3 [cytosol] + diacylglycerol (homo sapiens)_C3H6OFULLRCO2FULLR2CO2 [nucleus] + ATP_C10H12N5O13P3 [nucleus] ⇌ phosphatidic acid (homo sapiens)_C3H5O4PFULLRCO2FULLR2CO2 [nucleus] + H+_H [nucleus] + phosphatidic acid (homo sapiens)_C3H5O4PFULLRCO2FULLR2CO2 [cytosol] + ADP_C10H12N5O10P2 [cytosol] + ADP_C10H12N5O10P2 [nucleus] + H+_H [cytosol]. ISO_645 (EC 2.7.1.107), no gene assigned.
- 6 CMP_C9H12N3O8P [cytosol] + 7 CMP_C9H12N3O8P [nucleus] + 3 dGTP_C10H12N5O13P3 [nucleus] + 7 UMP_C9H11N2O9P [cytosol] + 3 CTP_C9H12N3O14P3 [nucleus] + 3 ATP_C10H12N5O13P3 [cytosol] + 3 UTP_C9H11N2O15P3 [nucleus] + 3 dATP_C10H12N5O12P3 [cytosol] + 3 dCTP_C9H12N3O13P3 [nucleus] + 3 dATP_C10H12N5O12P3 [nucleus] + GTP_C10H12N5O14P3 [cytosol] + 3 dGTP_C10H12N5O13P3 [cytosol] + 3 ATP_C10H12N5O13P3 [nucleus] + 7 UMP_C9H11N2O9P [nucleus] + 3 GTP_C10H12N5O14P3 [nucleus] + 7 dCMP_C9H12N3O7P [nucleus] + 3 dCTP_C9H12N3O13P3 [cytosol] + 6 dCMP_C9H12N3O7P [cytosol] + 3 UTP_C9H11N2O15P3 [cytosol] + 3 CTP_C9H12N3O14P3 [cytosol] ⇌ 3 GDP_C10H12N5O11P2 [nucleus] + GDP_C10H12N5O11P2 [cytosol] + 3 dADP_C10H12N5O9P2 [cytosol] + 10 CDP_C9H12N3O11P2 [nucleus] + 10 UDP_C9H11N2O12P2 [nucleus] + 3 dADP_C10H12N5O9P2 [nucleus] + 3 ADP_C10H12N5O10P2 [cytosol] + 10 dCDP_C9H12N3O10P2 [nucleus] + 3 ADP_C10H12N5O10P2 [nucleus] + 10 UDP_C9H11N2O12P2 [cytosol] + 9 dCDP_C9H12N3O10P2 [cytosol] + 3 dGDP_C10H12N5O10P2 [nucleus] + 3 dGDP_C10H12N5O10P2 [cytosol] + 9 CDP_C9H12N3O11P2 [cytosol]. ISO_731 (EC 2.7.4.14), no gene assigned.
- Acetone_C3H6O [extraorganism] + Acetoacetate_C4H5O3 [extraorganism] + 2-Hydroxybutyrate [extraorganism] + 6 H+_H [extraorganism] + L-Lactate_C3H5O3 [extraorganism] + D-Lactate_C3H5O3 [extraorganism] + Pyruvate_C3H3O3 [cytosol] + Pyruvate_C3H3O3 [extraorganism] + H+_H [cytosol] ⇌ 2-Hydroxybutyrate [cytosol] + Acetone_C3H6O [cytosol] + Pyruvate_C3H3O3 [cytosol] + H+_H [peroxisome] + L-Lactate_C3H5O3 [cytosol] + Acetoacetate_C4H5O3 [cytosol] + D-Lactate_C3H5O3 [cytosol] + 6 H+_H [cytosol] + Pyruvate_C3H3O3 [peroxisome]. ISO_783, no gene assigned.
- Acetone_C3H6O [extraorganism] + 5 H+_H [extraorganism] + L-Lactate_C3H5O3 [extraorganism] + D-Lactate_C3H5O3 [extraorganism] + 2-Hydroxybutyrate [extraorganism] + Pyruvate_C3H3O3 [extraorganism] ⇌ 2-Hydroxybutyrate [cytosol] + Acetone_C3H6O [cytosol] + Pyruvate_C3H3O3 [cytosol] + L-Lactate_C3H5O3 [cytosol] + D-Lactate_C3H5O3 [cytosol] + 5 H+_H [cytosol]. ISO_605, no gene assigned.
- Acetone_C3H6O [extraorganism] + 8 H+_H [extraorganism] + L-Lactate_C3H5O3 [extraorganism] + D-Lactate_C3H5O3 [extraorganism] + Biotin_C10H15N2O3S [extraorganism] + Acetone_C3H6O [cytosol] + 2 Pyruvate_C3H3O3 [cytosol] + Biotin_C10H15N2O3S [cytosol] + Acetoacetate_C4H5O3 [extraorganism] + 2-Hydroxybutyrate [extraorganism] + Butyrate (n-C4:0)_C4H7O2 [cytosol] + L-Lactate_C3H5O3 [cytosol] + Acetoacetate_C4H5O3 [cytosol] + Pyruvate_C3H3O3 [extraorganism] + D-Lactate_C3H5O3 [cytosol] + Butyrate (n-C4:0)_C4H7O2 [extraorganism] + 8 H+_H [cytosol] ⇌ 2-Hydroxybutyrate [cytosol] + Acetoacetate_C4H5O3 [mitochondria] + Acetone_C3H6O [cytosol] + Pyruvate_C3H3O3 [cytosol] + Butyrate (n-C4:0)_C4H7O2 [mitochondria] + Biotin_C10H15N2O3S [mitochondria] + Biotin_C10H15N2O3S [cytosol] + D-Lactate_C3H5O3 [mitochondria] + Butyrate (n-C4:0)_C4H7O2 [cytosol] + H+_H [peroxisome] + L-Lactate_C3H5O3 [cytosol] + Acetone_C3H6O [mitochondria] + Acetoacetate_C4H5O3 [cytosol] + Pyruvate_C3H3O3 [mitochondria] + L-Lactate_C3H5O3 [mitochondria] + D-Lactate_C3H5O3 [cytosol] + 8 H+_H [cytosol] + 7 H+_H [mitochondria] + Pyruvate_C3H3O3 [peroxisome]. ISO_676, no gene assigned.
- Apocarboxylase (Lys residue)_C6H13N2OX [cytosol] + ATP_C10H12N5O13P3 [cytosol] + Biotin_C10H15N2O3S [mitochondria] + Biotinyl-5'-AMP_C20H27N7O9PS [mitochondria] + Biotin_C10H15N2O3S [cytosol] + ATP_C10H12N5O13P3 [mitochondria] + Biotinyl-5'-AMP_C20H27N7O9PS [cytosol] + H+_H [mitochondria] + H+_H [cytosol] + Apocarboxylase (Lys residue)_C6H13N2OX [mitochondria] → AMP_C10H12N5O7P [mitochondria] + Holocarboxylase (biotin covalent bound to Lys residue of apoC)_C16H27N4O3SX [cytosol] + Biotinyl-5'-AMP_C20H27N7O9PS [mitochondria] + Holocarboxylase (biotin covalent bound to Lys residue of apoC)_C16H27N4O3SX [mitochondria] + Diphosphate_HO7P2 [mitochondria] + AMP_C10H12N5O7P [cytosol] + Biotinyl-5'-AMP_C20H27N7O9PS [cytosol] + H+_H [cytosol] + H+_H [mitochondria] + Diphosphate_HO7P2 [cytosol]. ISO_703 (EC 6.3.4.15), no gene assigned.
- D-Proline_C5H9NO2 [extraorganism] + D-Alanine_C3H7NO2 [extraorganism] + 6 H+_H [extraorganism] + L-Alanine_C3H7NO2 [lysosome] + L-Alanine_C3H7NO2 [extraorganism] + 6 H+_H [lysosome] + L-Proline_C5H9NO2 [extraorganism] + L-Proline_C5H9NO2 [lysosome] + Glycine_C2H5NO2 [extraorganism] + 4-Aminobutanoate [lysosome] + 4-Aminobutanoate [extraorganism] + D-Alanine_C3H7NO2 [lysosome] + Glycine_C2H5NO2 [lysosome] + D-Proline_C5H9NO2 [lysosome] ⇌ 2 4-Aminobutanoate [cytosol] + 2 Glycine_C2H5NO2 [cytosol] + 2 D-Proline_C5H9NO2 [cytosol] + 2 L-Alanine_C3H7NO2 [cytosol] + 2 L-Proline_C5H9NO2 [cytosol] + 2 D-Alanine_C3H7NO2 [cytosol] + 12 H+_H [cytosol]. ISO_452, no gene assigned.
- 4-Aminobutanoate [extraorganism] + 2 Sodium_Na [extraorganism] ⇌ 4-Aminobutanoate [cytosol] + 2 Sodium_Na [cytosol]. _4-aminobutyrate reversible transport in via sodium symport (1:2), no gene assigned.
- 4 Sodium_Na [extraorganism] + 4-Aminobutanoate [extraorganism] + Glycine betaine_C5H11NO2 [extraorganism] ⇌ 4-Aminobutanoate [cytosol] + 4 Sodium_Na [cytosol] + Glycine betaine_C5H11NO2 [cytosol]. ISO_332, no gene assigned.
- 3 4-Aminobutanoate [cytosol] + 3 Glycine_C2H5NO2 [cytosol] + 3 ATP_C10H12N5O13P3 [cytosol] + 3 H2O_H2O [cytosol] + 3 beta-Alanine_C3H7NO2 [cytosol] → 3 beta-Alanine_C3H7NO2 [extraorganism] + 3 Phosphate_HO4P [cytosol] + 3 Glycine_C2H5NO2 [extraorganism] + 3 ADP_C10H12N5O10P2 [cytosol] + 3 4-Aminobutanoate [extraorganism] + 3 H+_H [cytosol]. ISO_231, no gene assigned.
- L-Arginine_C6H15N4O2 [extraorganism] + Glycine_C2H5NO2 [extraorganism] + L-Lysine_C6H15N2O2 [extraorganism] + L-Tryptophan_C11H12N2O2 [extraorganism] + L-Histidine_C6H9N3O2 [extraorganism] + L-Threonine_C4H9NO3 [extraorganism] + L-Glutamine_C5H10N2O3 [extraorganism] + L-Leucine_C6H13NO2 [extraorganism] + L-Tyrosine_C9H11NO3 [extraorganism] + L-Alanine_C3H7NO2 [extraorganism] + L-Cysteine_C3H7NO2S [extraorganism] + L-Serine_C3H7NO3 [extraorganism] + L-Asparagine_C4H8N2O3 [extraorganism] + L-Methionine_C5H11NO2S [extraorganism] + L-Phenylalanine_C9H11NO2 [extraorganism] + L-Valine_C5H11NO2 [extraorganism] + 17 Sodium_Na [extraorganism] + L-Isoleucine_C6H13NO2 [extraorganism] → L-Asparagine_C4H8N2O3 [cytosol] + L-Arginine_C6H15N4O2 [cytosol] + L-Lysine_C6H15N2O2 [cytosol] + Glycine_C2H5NO2 [cytosol] + L-Cysteine_C3H7NO2S [cytosol] + L-Serine_C3H7NO3 [cytosol] + L-Tyrosine_C9H11NO3 [cytosol] + L-Methionine_C5H11NO2S [cytosol] + L-Leucine_C6H13NO2 [cytosol] + L-Threonine_C4H9NO3 [cytosol] + L-Valine_C5H11NO2 [cytosol] + L-Alanine_C3H7NO2 [cytosol] + L-Isoleucine_C6H13NO2 [cytosol] + L-Glutamine_C5H10N2O3 [cytosol] + L-Phenylalanine_C9H11NO2 [cytosol] + L-Tryptophan_C11H12N2O2 [cytosol] + L-Histidine_C6H9N3O2 [cytosol] + 17 Sodium_Na [cytosol]. ISO_168, no gene assigned.
- L-Histidine_C6H9N3O2 [extraorganism] + L-Alanine_C3H7NO2 [extraorganism] + L-Asparagine_C4H8N2O3 [extraorganism] + 8 Sodium_Na [extraorganism] + L-Glutamine_C5H10N2O3 [extraorganism] + 4 H+_H [cytosol] ⇌ 4 H+_H [extraorganism] + L-Glutamine_C5H10N2O3 [cytosol] + L-Histidine_C6H9N3O2 [cytosol] + 8 Sodium_Na [cytosol] + L-Asparagine_C4H8N2O3 [cytosol] + L-Alanine_C3H7NO2 [cytosol]. ISO_899, no gene assigned.
- 5 L-Cysteine_C3H7NO2S [cytosol] + 5 L-Serine_C3H7NO3 [cytosol] + 5 L-Alanine_C3H7NO2 [extraorganism] + 5 L-Cysteine_C3H7NO2S [extraorganism] + 5 L-Glutamine_C5H10N2O3 [cytosol] + 5 L-Asparagine_C4H8N2O3 [extraorganism] + 30 Sodium_Na [extraorganism] + 5 L-Asparagine_C4H8N2O3 [cytosol] + 5 L-Threonine_C4H9NO3 [extraorganism] + 5 L-Threonine_C4H9NO3 [cytosol] + 5 L-Glutamine_C5H10N2O3 [extraorganism] + 5 L-Alanine_C3H7NO2 [cytosol] + 5 L-Serine_C3H7NO3 [extraorganism] → 5 L-Cysteine_C3H7NO2S [cytosol] + 5 L-Serine_C3H7NO3 [cytosol] + 5 L-Alanine_C3H7NO2 [extraorganism] + 5 L-Cysteine_C3H7NO2S [extraorganism] + 5 L-Glutamine_C5H10N2O3 [cytosol] + 5 L-Asparagine_C4H8N2O3 [extraorganism] + 30 Sodium_Na [cytosol] + 5 L-Asparagine_C4H8N2O3 [cytosol] + 5 L-Threonine_C4H9NO3 [extraorganism] + 5 L-Threonine_C4H9NO3 [cytosol] + 5 L-Glutamine_C5H10N2O3 [extraorganism] + 5 L-Serine_C3H7NO3 [extraorganism] + 5 L-Alanine_C3H7NO2 [cytosol]. ISO_273, no gene assigned.
- L-Alanine_C3H7NO2 [extraorganism] + L-Asparagine_C4H8N2O3 [extraorganism] + 8 Sodium_Na [extraorganism] + L-Glutamine_C5H10N2O3 [extraorganism] + L-Serine_C3H7NO3 [extraorganism] + 4 H+_H [cytosol] ⇌ 4 H+_H [extraorganism] + L-Serine_C3H7NO3 [cytosol] + L-Glutamine_C5H10N2O3 [cytosol] + 8 Sodium_Na [cytosol] + L-Asparagine_C4H8N2O3 [cytosol] + L-Alanine_C3H7NO2 [cytosol]. ISO_44, no gene assigned.
- 2 D-Alanine_C3H7NO2 [extraorganism] + 2 D-Serine_C3H7NO3 [extraorganism] + 5 Glycine_C2H5NO2 [cytosol] + L-Cysteine_C3H7NO2S [cytosol] + 2 L-Alanine_C3H7NO2 [extraorganism] + L-Cysteine_C3H7NO2S [extraorganism] + 6 L-Glutamine_C5H10N2O3 [cytosol] + Glycine_C2H5NO2 [extraorganism] + 2 L-Threonine_C4H9NO3 [extraorganism] + 2 L-Serine_C3H7NO3 [extraorganism] ⇌ Glycine_C2H5NO2 [cytosol] + L-Cysteine_C3H7NO2S [cytosol] + 2 L-Serine_C3H7NO3 [cytosol] + L-Cysteine_C3H7NO2S [extraorganism] + 5 Glycine_C2H5NO2 [extraorganism] + 2 L-Threonine_C4H9NO3 [cytosol] + 6 L-Glutamine_C5H10N2O3 [extraorganism] + 2 D-Serine_C3H7NO3 [cytosol] + 2 L-Alanine_C3H7NO2 [cytosol] + 2 D-Alanine_C3H7NO2 [cytosol]. ISO_499, no gene assigned.
- 3 L-Cysteine_C3H7NO2S [cytosol] + 3 L-Serine_C3H7NO3 [cytosol] + 3 L-Alanine_C3H7NO2 [extraorganism] + 3 L-Cysteine_C3H7NO2S [extraorganism] + 12 Sodium_Na [extraorganism] + 3 L-Threonine_C4H9NO3 [extraorganism] + 3 L-Threonine_C4H9NO3 [cytosol] + 3 L-Serine_C3H7NO3 [extraorganism] + 3 L-Alanine_C3H7NO2 [cytosol] → 3 L-Serine_C3H7NO3 [cytosol] + 3 L-Cysteine_C3H7NO2S [cytosol] + 3 L-Alanine_C3H7NO2 [extraorganism] + 3 L-Cysteine_C3H7NO2S [extraorganism] + 12 Sodium_Na [cytosol] + 3 L-Threonine_C4H9NO3 [extraorganism] + 3 L-Threonine_C4H9NO3 [cytosol] + 3 L-Alanine_C3H7NO2 [cytosol] + 3 L-Serine_C3H7NO3 [extraorganism]. ISO_390, no gene assigned.
- L-Histidine_C6H9N3O2 [extraorganism] + L-Alanine_C3H7NO2 [extraorganism] + L-Asparagine_C4H8N2O3 [extraorganism] + L-Methionine_C5H11NO2S [extraorganism] + 10 Sodium_Na [extraorganism] + L-Proline_C5H9NO2 [extraorganism] + Glycine_C2H5NO2 [extraorganism] + L-Threonine_C4H9NO3 [extraorganism] + L-Glutamine_C5H10N2O3 [extraorganism] + L-Serine_C3H7NO3 [extraorganism] + L-Phenylalanine_C9H11NO2 [extraorganism] → Glycine_C2H5NO2 [cytosol] + L-Serine_C3H7NO3 [cytosol] + L-Glutamine_C5H10N2O3 [cytosol] + L-Histidine_C6H9N3O2 [cytosol] + 10 Sodium_Na [cytosol] + L-Asparagine_C4H8N2O3 [cytosol] + L-Methionine_C5H11NO2S [cytosol] + L-Threonine_C4H9NO3 [cytosol] + L-Alanine_C3H7NO2 [cytosol] + L-Phenylalanine_C9H11NO2 [cytosol] + L-Proline_C5H9NO2 [cytosol]. ISO_535, no gene assigned.
- L-Glutamine_C5H10N2O3 [cytosol] + ATP_C10H12N5O13P3 [cytosol] + heparan sulfate, precursor 15_C79H114N5O98S11X [GolgiApparatus] + 3'-Phosphoadenylyl sulfate_C10H11N5O13P2S [GolgiApparatus] + N2-Formyl-N1-(5-phospho-D-ribosyl)glycinamide_C8H13N2O9P [cytosol] + H2O_H2O [cytosol] → Phosphate_HO4P [cytosol] + H+_H [GolgiApparatus] + heparan sulfate proteoglycan_C79H113N5O101S12X [GolgiApparatus] + L-Glutamate_C5H8NO4 [cytosol] + ADP_C10H12N5O10P2 [cytosol] + Adenosine 3',5'-bisphosphate_C10H11N5O10P2 [GolgiApparatus] + 2-(Formamido)-N1-(5-phospho-D-ribosyl)acetamidine [cytosol] + H+_H [cytosol]. ISO_468 (EC 6.3.5.3, 2.8.2.23), no gene assigned.
- L-Glutamate_C5H8NO4 [cytosol] + L-Cystine_C6H12N2O4S2 [extraorganism] → L-Glutamate_C5H8NO4 [extraorganism] + L-Cystine_C6H12N2O4S2 [cytosol]. L-cystine/L-glutamate exchanger, no gene assigned.
- 3 H+_H [extraorganism] + 3 potassium_K [cytosol] + L-Aspartate_C4H6NO4 [extraorganism] + 9 Sodium_Na [extraorganism] + L-Glutamate_C5H8NO4 [extraorganism] + D-Aspartate_C4H6NO4 [extraorganism] → 3 potassium_K [extraorganism] + D-Aspartate_C4H6NO4 [cytosol] + 9 Sodium_Na [cytosol] + L-Glutamate_C5H8NO4 [cytosol] + L-Aspartate_C4H6NO4 [cytosol] + 3 H+_H [cytosol]. ISO_140, no gene assigned.
- 3-Sulfino-L-alanine [mitochondria] + 2 L-Glutamate_C5H8NO4 [cytosol] + L-Aspartate_C4H6NO4 [cytosol] + L-Aspartate_C4H6NO4 [mitochondria] + 2 H+_H [cytosol] ⇌ 3-Sulfino-L-alanine [cytosol] + 2 L-Glutamate_C5H8NO4 [mitochondria] + L-Aspartate_C4H6NO4 [cytosol] + L-Aspartate_C4H6NO4 [mitochondria] + 2 H+_H [mitochondria]. ISO_9, no gene assigned.
- L-Glutamate_C5H8NO4 [cytosol] + H+_H [cytosol] ⇌ L-Glutamate_C5H8NO4 [mitochondria] + H+_H [mitochondria]. L-glutamate reversible transport via proton symport, mitochondrial, no gene assigned.
- hexaglutamyl folate (THF)_C44H51N12O21 [cytosol] + 10-formyltetrahydrofolate-[Glu](6) [cytosol] + 5,6,7,8-Tetrahydrofolate [cytosol] + hexaglutamyl folate (THF)_C44H51N12O21 [mitochondria] + pentaglutamyl folate (DHF)_C39H43N11O18 [cytosol] + pentaglutamyl folate (THF)_C39H45N11O18 [cytosol] + 18 ATP_C10H12N5O13P3 [cytosol] + 7,8-Dihydrofolate [cytosol] + 10-formyltetrahydrofolate-[Glu](5) [cytosol] + 7,8-Dihydrofolate [mitochondria] + haxglutamyl folate (DHF)_C44H49N12O21 [cytosol] + 18 L-Glutamate_C5H8NO4 [cytosol] + haxglutamyl folate (DHF)_C44H49N12O21 [mitochondria] + 18 L-Glutamate_C5H8NO4 [mitochondria] + 10-formyltetrahydrofolate-[Glu](5) [mitochondria] + 18 ATP_C10H12N5O13P3 [mitochondria] + 10-formyltetrahydrofolate-[Glu](6) [mitochondria] + 5,6,7,8-Tetrahydrofolate [mitochondria] + 10-Formyltetrahydrofolate [mitochondria] + pentaglutamyl folate (DHF)_C39H43N11O18 [mitochondria] + pentaglutamyl folate (THF)_C39H45N11O18 [mitochondria] + 10-Formyltetrahydrofolate [cytosol] → hexaglutamyl folate (THF)_C44H51N12O21 [cytosol] + 10-formyltetrahydrofolate-[Glu](6) [cytosol] + hexaglutamyl folate (THF)_C44H51N12O21 [mitochondria] + heptaglutamyl folate (DHF)_C49H55N13O24 [mitochondria] + 18 Phosphate_HO4P [cytosol] + pentaglutamyl folate (DHF)_C39H43N11O18 [cytosol] + heptaglutamyl folate (THF)_C49H57N13O24 [mitochondria] + pentaglutamyl folate (THF)_C39H45N11O18 [cytosol] + 18 Phosphate_HO4P [mitochondria] + 18 ADP_C10H12N5O10P2 [mitochondria] + 10-formyltetrahydrofolate-[Glu](5) [cytosol] + haxglutamyl folate (DHF)_C44H49N12O21 [cytosol] + 10-formyltetrahydrofolate-[Glu](7) [cytosol] + 18 ADP_C10H12N5O10P2 [cytosol] + haxglutamyl folate (DHF)_C44H49N12O21 [mitochondria] + 10-formyltetrahydrofolate-[Glu](7) [mitochondria] + 10-formyltetrahydrofolate-[Glu](5) [mitochondria] + 10-formyltetrahydrofolate-[Glu](6) [mitochondria] + heptaglutamyl folate (DHF)_C49H55N13O24 [cytosol] + pentaglutamyl folate (DHF)_C39H43N11O18 [mitochondria] + heptaglutamyl folate (THF)_C49H57N13O24 [cytosol] + 18 H+_H [mitochondria] + 18 H+_H [cytosol] + pentaglutamyl folate (THF)_C39H45N11O18 [mitochondria]. ISO_625 (EC 6.3.2.17), no gene assigned.
- Phosphate_HO4P [mitochondria] + ADP_C10H12N5O10P2 [mitochondria] + 3 Hydrogen peroxide_H2O2 [peroxisome] + 2 Hydrogen peroxide_H2O2 [mitochondria] + Ethanol_C2H6O [peroxisome] + 4 H+_H [cytosol] → 4 H2O_H2O [peroxisome] + O2_O2 [peroxisome] + 3 H2O_H2O [mitochondria] + Acetaldehyde_C2H4O [peroxisome] + ATP_C10H12N5O13P3 [mitochondria] + O2_O2 [mitochondria] + 3 H+_H [mitochondria]. ISO_674 (EC 1.11.1.6, 3.6.3.14), no gene assigned.
- Bicarbonate_CHO3 [mitochondria] + Bicarbonate_CHO3 [cytosol] + ATP_C10H12N5O13P3 [cytosol] + Acetyl-CoA_C23H34N7O17P3S [mitochondria] + ATP_C10H12N5O13P3 [mitochondria] + Acetyl-CoA_C23H34N7O17P3S [cytosol] → Malonyl-CoA_C24H33N7O19P3S [mitochondria] + Phosphate_HO4P [cytosol] + Phosphate_HO4P [mitochondria] + ADP_C10H12N5O10P2 [mitochondria] + Malonyl-CoA_C24H33N7O19P3S [cytosol] + ADP_C10H12N5O10P2 [cytosol] + H+_H [cytosol] + H+_H [mitochondria]. ISO_295 (EC 6.4.1.2), no gene assigned.
- Phosphate_HO4P [mitochondria] + ADP_C10H12N5O10P2 [mitochondria] + 4 H+_H [cytosol] → H2O_H2O [mitochondria] + ATP_C10H12N5O13P3 [mitochondria] + 3 H+_H [mitochondria]. ATP synthase (four protons for one ATP) (EC 3.6.3.14), no gene assigned.
- Deoxyuridine_C9H12N2O5 [cytosol] + Deoxyuridine_C9H12N2O5 [mitochondria] + Thymidine_C10H14N2O5 [mitochondria] + 2 ATP_C10H12N5O13P3 [cytosol] + Thymidine_C10H14N2O5 [cytosol] + 2 ATP_C10H12N5O13P3 [mitochondria] → dTMP_C10H13N2O8P [mitochondria] + 2 ADP_C10H12N5O10P2 [mitochondria] + dUMP_C9H11N2O8P [cytosol] + 2 ADP_C10H12N5O10P2 [cytosol] + dTMP_C10H13N2O8P [cytosol] + dUMP_C9H11N2O8P [mitochondria] + 2 H+_H [cytosol] + 2 H+_H [mitochondria]. ISO_765 (EC 2.7.1.21), no gene assigned.
- O2_O2 [endoplasmicReticulum] + Melatonin_C13H16N2O2 [cytosol] + Estradiol_C18H24O2 [endoplasmicReticulum] + Nicotinamide adenine dinucleotide phosphate - reduced_C21H26N7O17P3 [endoplasmicReticulum] + O2_O2 [cytosol] + H+_H [endoplasmicReticulum] + H+_H [cytosol] + Nicotinamide adenine dinucleotide phosphate - reduced_C21H26N7O17P3 [cytosol] → 4,17 dihydroxy estradiol_C18H24O3 [endoplasmicReticulum] + 6-Hydroxymelatonin [cytosol] + H2O_H2O [endoplasmicReticulum] + Nicotinamide adenine dinucleotide phosphate_C21H25N7O17P3 [cytosol] + Nicotinamide adenine dinucleotide phosphate_C21H25N7O17P3 [endoplasmicReticulum] + H2O_H2O [cytosol]. ISO_573 (EC 1.14.14.1), no gene assigned.
- Phosphatidylcholine (homo sapiens)_C8H18NO4PFULLRCO2FULLR2CO2 [cytosol] + H2O_H2O [cytosol] + Phosphatidylcholine (homo sapiens)_C8H18NO4PFULLRCO2FULLR2CO2 [extraorganism] + H2O_H2O [extraorganism] → lysophosphatidylcholine (homo sapiens)_C8H19NO5PFULLRCO2 [extraorganism] + H+_H [extraorganism] + lysophosphatidylcholine (homo sapiens)_C8H19NO5PFULLRCO2 [cytosol] + R total 2 position_CO2FULLR2 [cytosol] + H+_H [cytosol] + R total 2 position_CO2FULLR2 [extraorganism]. ISO_898 (EC 3.1.1.4), no gene assigned.
- 6-Pyruvoyl-5,6,7,8-tetrahydropterin [cytosol] + 2 H+_H [nucleus] + 2 Nicotinamide adenine dinucleotide phosphate - reduced_C21H26N7O17P3 [nucleus] + 6-Pyruvoyl-5,6,7,8-tetrahydropterin [nucleus] + 2 H+_H [cytosol] + 2 Nicotinamide adenine dinucleotide phosphate - reduced_C21H26N7O17P3 [cytosol] → Tetrahydrobiopterin_C9H15N5O3 [cytosol] + 2 Nicotinamide adenine dinucleotide phosphate_C21H25N7O17P3 [nucleus] + Tetrahydrobiopterin_C9H15N5O3 [nucleus] + 2 Nicotinamide adenine dinucleotide phosphate_C21H25N7O17P3 [cytosol]. ISO_392 (EC 1.1.1.153), no gene assigned.
- Thiamin_C12H17N4OS [extraorganism] + H+_H [cytosol] ⇌ H+_H [extraorganism] + Thiamin_C12H17N4OS [cytosol]. Thiamine transport in via proton  antiport, no gene assigned.
- H+_H [extraorganism] + Sodium_Na [cytosol] ⇌ Sodium_Na [extraorganism] + H+_H [cytosol]. sodium proton antiporter (H:NA is 1:1), no gene assigned.
- Oxidized glutathione_C20H30N6O12S2 [cytosol] + Oxidized glutathione_C20H30N6O12S2 [mitochondria] + Nicotinamide adenine dinucleotide phosphate - reduced_C21H26N7O17P3 [mitochondria] + H+_H [mitochondria] + H+_H [cytosol] + Nicotinamide adenine dinucleotide phosphate - reduced_C21H26N7O17P3 [cytosol] → Nicotinamide adenine dinucleotide phosphate_C21H25N7O17P3 [cytosol] + 2 Reduced glutathione_C10H16N3O6S [cytosol] + 2 Reduced glutathione_C10H16N3O6S [mitochondria] + Nicotinamide adenine dinucleotide phosphate_C21H25N7O17P3 [mitochondria]. ISO_887 (EC 1.8.1.7), no gene assigned.
- Hydrogen peroxide_H2O2 [mitochondria] + Hydrogen peroxide_H2O2 [cytosol] + 2 Reduced glutathione_C10H16N3O6S [cytosol] + 2 Reduced glutathione_C10H16N3O6S [mitochondria] ⇌ Oxidized glutathione_C20H30N6O12S2 [cytosol] + 2 H2O_H2O [mitochondria] + Oxidized glutathione_C20H30N6O12S2 [mitochondria] + 2 H2O_H2O [cytosol]. ISO_775 (EC 1.11.1.9), no gene assigned.
- Estrone 3-sulfate_C18H21O5S [cytosol] + Dehydroepiandrosterone sulfate_C19H27O5S [endoplasmicReticulum] + 4 H2O_H2O [endoplasmicReticulum] + Estrone 3-sulfate_C18H21O5S [endoplasmicReticulum] + pregnenolone sulfate_C21H31O5S [endoplasmicReticulum] + 4 H2O_H2O [cytosol] + Dehydroepiandrosterone sulfate_C19H27O5S [cytosol] + cholesterol sulfate_C27H45O4S [cytosol] + cholesterol sulfate_C27H45O4S [endoplasmicReticulum] + pregnenolone sulfate_C21H31O5S [cytosol] → Dehydroepiandrosterone_C19H28O2 [cytosol] + Estrone_C18H22O2 [cytosol] + Pregnenolone_C21H32O2 [endoplasmicReticulum] + 4 Sulfate_O4S [cytosol] + 4 Sulfate_O4S [endoplasmicReticulum] + Cholesterol_C27H46O [cytosol] + Estrone_C18H22O2 [endoplasmicReticulum] + Pregnenolone_C21H32O2 [cytosol] + Cholesterol_C27H46O [endoplasmicReticulum] + Dehydroepiandrosterone_C19H28O2 [endoplasmicReticulum] + 4 H+_H [endoplasmicReticulum] + 4 H+_H [cytosol]. ISO_236 (EC 3.1.6.2), no gene assigned.

Subsystem: Transport reactions